Model Exported from COBRA Toolbox (emilpaulitz/PCM): MetaCyc:L-methionine biosynthesis II
Organism: an organism or community that the file does not name
4 reactions and 2 genes.

1. H-Ser kinase (HSerK_h), EC 2.7.1.39
   Adenosine 5-triphosphate + Homoserine + 0.216762 prot_G00608 => Adenosine 5-diphosphate + H+, proton + O-Phosphohomoserine  (chloroplast)
   Genes: ATws_4_2G17400
   Rhea 13985, 13986; KEGG R01771; MetaNetX MNXR100737

2. 5-Methyltetrahydropteroyltri-L-glutamate:L-homocysteine S-methyltransferase (R04405), EC 2.1.1.14
   5-Methyltetrahydropteroyltri-L-glutamate + Homocysteine + 35.1296 prot_G01360 => L-Methionine + Tetrahydropteroyltri-L-glutamate  (chloroplast)
   Genes: ATws_4_5G28360
   Rhea 21196, 21197; KEGG R04405; MetaNetX MNXR145603

3. R11100, EC 4.1.99.1, 4.1.99.2, 4.3.1.17, 4.3.3.8
   Dehydroalanine + 0.447296 prot_standard => 2-Iminopropanoate  (chloroplast)
   Rhea 40667, 40668; KEGG R11100; MetaNetX MNXR114400
   Note: Evidence and GPR from Uniprot or BRENDA

4. 2-iminopropanoate aminohydrolase (R11099), EC 3.5.99.10, 4.1.99.1, 4.1.99.2, 4.3.1.17
   H2O, water + 2-Iminopropanoate + 0.447296 prot_standard => Pyruvate + Ammonia  (chloroplast)
   Rhea 40671, 40672; KEGG R11099; MetaNetX MNXR114399
   Note: Evidence and GPR from Uniprot or BRENDA